A KEGG organism pathway
Organism: Streptococcus pneumoniae ATCC 700669 (serotype 23F ST81 lineage) (Prokaryotes > Bacteria > Bacilli > Streptococcus)
Projected from a reference pathway through KEGG orthologs, so not all of it need apply to this organism.

Reaction sequence 1
1) beta-D-Glucose 6-phosphate <=> D-Glucono-1,5-lactone 6-phosphate. beta-D-Glucose 6-phosphate + NADP+ <=> D-Glucono-1,5-lactone 6-phosphate + NADPH + H+ (R02736, EC 1.1.1.363, 1.1.1.49). Catalysed by glucose-6-phosphate 1-dehydrogenase: zwf (SPN23F11380). Alternatively: beta-D-Glucose 6-phosphate + NAD+ <=> D-Glucono-1,5-lactone 6-phosphate + NADH + H+ (R10907, EC 1.1.1.363). Catalysed by glucose-6-phosphate 1-dehydrogenase: zwf.
2) D-Glucono-1,5-lactone 6-phosphate <=> 6-Phospho-D-gluconate. D-Glucono-1,5-lactone 6-phosphate + H2O <=> 6-Phospho-D-gluconate (R02035, EC 3.1.1.31). Catalysed by 6-phosphogluconolactonase: SPN23F14700.
3) 6-Phospho-D-gluconate <=> D-Ribulose 5-phosphate. 6-Phospho-D-gluconate + NADP+ <=> D-Ribulose 5-phosphate + CO2 + NADPH + H+ (R01528, EC 1.1.1.44). Catalysed by 6-phosphogluconate dehydrogenase: gnd (SPN23F03470). Alternatively: 6-Phospho-D-gluconate + NAD+ <=> D-Ribulose 5-phosphate + CO2 + NADH + H+ (R10221, EC 1.1.1.343). Catalysed by 6-phosphogluconate dehydrogenase: gnd.

Reaction sequence 2
1) Acetyl-CoA <=> Acetyl phosphate. Acetyl-CoA + Orthophosphate <=> CoA + Acetyl phosphate (R00230, EC 2.3.1.8). Catalysed by phosphate acetyltransferase: pta (SPN23F10200).
2) Acetyl phosphate <=> Acetate. ATP + Acetate <=> ADP + Acetyl phosphate (R00315, EC 2.7.2.1). Catalysed by acetate kinase: ackA (SPN23F20660).

Reaction sequence 3 (genes listed for only part of it)
1) beta-D-Glucose 6-phosphate <=> D-Glucono-1,5-lactone 6-phosphate. Reaction R02736 (zwf), as in step 1 of reaction sequence 1. Alternatively: Reaction R10907 (zwf), as in step 1 of reaction sequence 1.
2) D-Glucono-1,5-lactone 6-phosphate <=> 6-Phospho-D-gluconate. Reaction R02035 (SPN23F14700), as in step 2 of reaction sequence 1.
3) 6-Phospho-D-gluconate <=> D-Ribulose 5-phosphate. Reaction R01528 (gnd), as in step 3 of reaction sequence 1. Alternatively: Reaction R10221 (gnd), as in step 3 of reaction sequence 1.
4) D-Ribulose 5-phosphate <=> D-Xylulose 5-phosphate (R01529, EC 5.1.3.1). Catalysed by ribulose-phosphate 3-epimerase: rpe (SPN23F20030).
5) From the product of step 3: D-Ribulose 5-phosphate <=> D-Ribose 5-phosphate. D-Ribose 5-phosphate <=> D-Ribulose 5-phosphate (R01056, EC 5.3.1.6). Catalysed by ribose 5-phosphate isomerase A: rpiA (SPN23F07490).
6) D-Ribose 5-phosphate + D-Xylulose 5-phosphate <=> Sedoheptulose 7-phosphate + D-Glyceraldehyde 3-phosphate. Sedoheptulose 7-phosphate + D-Glyceraldehyde 3-phosphate <=> D-Ribose 5-phosphate + D-Xylulose 5-phosphate (R01641, EC 2.2.1.1). Catalysed by transketolase: tkt (SPN23F20510), SPN23F21590, SPN23F21600.
7) Sedoheptulose 7-phosphate + D-Glyceraldehyde 3-phosphate <=> D-Erythrose 4-phosphate + D-Fructose 6-phosphate. Reaction R08575. No gene is listed for this step.
8) D-Erythrose 4-phosphate + D-Xylulose 5-phosphate <=> D-Fructose 6-phosphate + D-Glyceraldehyde 3-phosphate. D-Fructose 6-phosphate + D-Glyceraldehyde 3-phosphate <=> D-Erythrose 4-phosphate + D-Xylulose 5-phosphate (R01067, EC 2.2.1.1). Catalysed by transketolase: tkt, SPN23F21590, SPN23F21600.
9) D-Fructose 6-phosphate <=> alpha-D-Glucose 6-phosphate. alpha-D-Glucose 6-phosphate <=> D-Fructose 6-phosphate (R13199, EC 5.3.1.9). Catalysed by glucose-6-phosphate isomerase: pgi (SPN23F20950).
10) alpha-D-Glucose 6-phosphate <=> beta-D-Glucose 6-phosphate (R02739, EC 5.3.1.9). Catalysed by glucose-6-phosphate isomerase: pgi.

Reaction sequence 4 (genes listed for only part of it)
1) CO2 + D-Ribulose 1,5-bisphosphate <=> 3-Phospho-D-glycerate. Reaction R00024. No gene is listed for this step.
2) 3-Phospho-D-glycerate <=> 3-Phospho-D-glyceroyl phosphate. ATP + 3-Phospho-D-glycerate <=> ADP + 3-Phospho-D-glyceroyl phosphate (R01512, EC 2.7.2.3). Catalysed by phosphoglycerate kinase: pgk (SPN23F04530).
3) 3-Phospho-D-glyceroyl phosphate <=> D-Glyceraldehyde 3-phosphate. D-Glyceraldehyde 3-phosphate + Orthophosphate + NAD+ <=> 3-Phospho-D-glyceroyl phosphate + NADH + H+ (R01061, EC 1.2.1.12). Catalysed by glyceraldehyde 3-phosphate dehydrogenase (phosphorylating): plr (SPN23F20330).
4) D-Glyceraldehyde 3-phosphate <=> Glycerone phosphate (R01015, EC 5.3.1.1). Catalysed by triosephosphate isomerase (TIM): tpi (SPN23F15910).
5) D-Glyceraldehyde 3-phosphate + Glycerone phosphate <=> D-Fructose 1,6-bisphosphate. D-Fructose 1,6-bisphosphate <=> Glycerone phosphate + D-Glyceraldehyde 3-phosphate (R01068, EC 4.1.2.13). Catalysed by fructose-bisphosphate aldolase, class II: fba (SPN23F05450).
6) D-Fructose 1,6-bisphosphate <=> D-Fructose 6-phosphate. Reaction R00762. No gene is listed for this step.
7) D-Fructose 6-phosphate + D-Glyceraldehyde 3-phosphate <=> D-Erythrose 4-phosphate + D-Xylulose 5-phosphate. Reaction R01067 (tkt, SPN23F21590, SPN23F21600), as in step 8 of reaction sequence 3.
8) D-Erythrose 4-phosphate + Glycerone phosphate <=> Sedoheptulose 1,7-bisphosphate. Sedoheptulose 1,7-bisphosphate <=> Glycerone phosphate + D-Erythrose 4-phosphate (R01829, EC 4.1.2.13). Catalysed by fructose-bisphosphate aldolase, class II: fba.
9) From the product of step 7: D-Erythrose 4-phosphate + D-Fructose 6-phosphate <=> Sedoheptulose 7-phosphate + D-Glyceraldehyde 3-phosphate. Reaction R08575. No gene is listed for this step.
10) From the product of step 8: Sedoheptulose 1,7-bisphosphate <=> Sedoheptulose 7-phosphate. Reaction R01845. No gene is listed for this step.
11) Sedoheptulose 7-phosphate + D-Glyceraldehyde 3-phosphate <=> D-Ribose 5-phosphate + D-Xylulose 5-phosphate. Reaction R01641 (tkt, SPN23F21590, SPN23F21600), as in step 6 of reaction sequence 3.
12) D-Ribose 5-phosphate <=> D-Ribulose 5-phosphate. Reaction R01056 (rpiA), as in step 5 of reaction sequence 3.
13) From the product of step 11: D-Xylulose 5-phosphate <=> D-Ribulose 5-phosphate. Reaction R01529 (rpe), as in step 4 of reaction sequence 3.
14) D-Ribulose 5-phosphate <=> D-Ribulose 1,5-bisphosphate. Reaction R01523. No gene is listed for this step.

Reaction sequence 5 (genes listed for only part of it)
1) Ascorbate <=> L-Ascorbate 6-phosphate. Protein N(pi)-phospho-L-histidine + Ascorbate <=> Protein histidine + L-Ascorbate 6-phosphate (R07671, EC 2.7.1.194). Catalysed by ascorbate PTS system EIIA or EIIAB component: SPN23F20580; ascorbate PTS system EIIB component: SPN23F20590, SPN23F21620; ascorbate PTS system EIIC component: SPN23F20600, SPN23F21610.
2) L-Ascorbate 6-phosphate <=> 3-Dehydro-L-gulonate 6-phosphate. L-Ascorbate 6-phosphate + H2O <=> 3-Dehydro-L-gulonate 6-phosphate (R07677, EC 3.1.1.-). Catalysed by L-ascorbate 6-phosphate lactonase: SPN23F20520.
3) 3-Dehydro-L-gulonate 6-phosphate <=> L-Xylulose 5-phosphate. 3-Dehydro-L-gulonate 6-phosphate + H+ <=> L-Xylulose 5-phosphate + CO2 (R07125, EC 4.1.1.85). Catalysed by 3-dehydro-L-gulonate-6-phosphate decarboxylase: SPN23F20570.
4) L-Xylulose 5-phosphate <=> L-Ribulose 5-phosphate. Reaction R03244. No gene is listed for this step.
5) L-Ribulose 5-phosphate <=> D-Xylulose 5-phosphate (R05850, EC 5.1.3.4). Catalysed by L-ribulose-5-phosphate 4-epimerase: SPN23F20540.

Reaction sequence 6 (genes listed for only part of it)
1) D-Gluconic acid <=> 2-Dehydro-3-deoxy-D-gluconate. Reaction R01538. No gene is listed for this step.
2) 2-Dehydro-3-deoxy-D-gluconate <=> 2-Dehydro-3-deoxy-6-phospho-D-gluconate. ATP + 2-Dehydro-3-deoxy-D-gluconate <=> ADP + 2-Dehydro-3-deoxy-6-phospho-D-gluconate (R01541, EC 2.7.1.45). Catalysed by 2-dehydro-3-deoxygluconokinase: SPN23F02920.
3) 2-Dehydro-3-deoxy-6-phospho-D-gluconate <=> D-Glyceraldehyde 3-phosphate + Pyruvate (R05605, EC 4.1.2.14). Catalysed by 2-dehydro-3-deoxyphosphogluconate aldolase / (4S)-4-hydroxy-2-oxoglutarate aldolase: kgdA (SPN23F02910).
4) D-Glyceraldehyde 3-phosphate <=> 3-Phospho-D-glyceroyl phosphate. Reaction R01061 (plr), as in step 3 of reaction sequence 4.
5) 3-Phospho-D-glyceroyl phosphate <=> 3-Phospho-D-glycerate. Reaction R01512 (pgk), as in step 2 of reaction sequence 4.

Further reactions
- Acetyl-CoA <=> Malonyl-CoA. ATP + Acetyl-CoA + HCO3- <=> ADP + Orthophosphate + Malonyl-CoA (R00742, EC 6.4.1.2). Catalysed by acetyl-CoA carboxylase, biotin carboxylase subunit: accC (SPN23F04000); acetyl-CoA carboxylase carboxyl transferase subunit alpha: accA (SPN23F04020); acetyl-CoA carboxylase carboxyl transferase subunit beta: accD (SPN23F04010); acetyl-CoA carboxylase biotin carboxyl carrier protein: fabE (SPN23F03980).
- Catechol <=> 2-Hydroxymuconate semialdehyde. Catechol + Oxygen <=> 2-Hydroxymuconate semialdehyde (R00816, EC 1.13.11.2). Catalysed by catechol 2,3-dioxygenase: SPN23F00820.
- 2-Hydroxymuconate <=> gamma-Oxalocrotonate (R03966, EC 5.3.2.6). Catalysed by 4-oxalocrotonate tautomerase: SPN23F09410.
- Acetaldehyde <=> Acetyl-CoA. Acetaldehyde + CoA + NAD+ <=> Acetyl-CoA + NADH + H+ (R00228, EC 1.2.1.10). Catalysed by acetaldehyde dehydrogenase / alcohol dehydrogenase: adhE (SPN23F20460).
- 4-Methylcatechol <=> 2-Hydroxy-5-methyl-cis,cis-muconic semialdehyde. 4-Methylcatechol + Oxygen <=> 2-Hydroxy-5-methyl-cis,cis-muconic semialdehyde (R05295, EC 1.13.11.2). Catalysed by catechol 2,3-dioxygenase: SPN23F00820.
- 2-Hydroxy-5-methyl-cis,cis-muconate <=> 2-Oxo-5-methyl-cis-muconate (R05389, EC 5.3.2.6). Catalysed by 4-oxalocrotonate tautomerase: SPN23F09410.
- Phosphoenolpyruvate <=> Oxaloacetate. Orthophosphate + Oxaloacetate <=> H2O + Phosphoenolpyruvate + CO2 (R00345, EC 4.1.1.31). Catalysed by phosphoenolpyruvate carboxylase: ppc (SPN23F09890).
- 2-Oxoglutarate <=> L-Glutamate. L-Glutamate + NADP+ + H2O <=> 2-Oxoglutarate + Ammonia + NADPH + H+ (R00248, EC 1.4.1.4). Catalysed by glutamate dehydrogenase (NADP+): gdh (SPN23F11970).
- Glycine <=> L-Serine. 5,10-Methylenetetrahydrofolate + Glycine + H2O <=> Tetrahydrofolate + L-Serine (R00945, EC 2.1.2.1). Catalysed by glycine hydroxymethyltransferase: glyA (SPN23F09470).
- D-Glycerate <=> 2-Phospho-D-glycerate. D-Glycerate + ATP <=> 2-Phospho-D-glycerate + ADP (R08572, EC 2.7.1.165). Catalysed by glycerate 2-kinase: SPN23F10470.
- 2-Phospho-D-glycerate <=> Phosphoenolpyruvate. 2-Phospho-D-glycerate <=> Phosphoenolpyruvate + H2O (R00658, EC 4.2.1.11). Catalysed by enolase 1/2/3: eno (SPN23F10490).
- Formate + Tetrahydrofolate <=> 10-Formyltetrahydrofolate. Tetrahydrofolate + Formate + ATP <=> ADP + Orthophosphate + 10-Formyltetrahydrofolate (R00943, EC 6.3.4.3). Catalysed by formate--tetrahydrofolate ligase: fhs1 (SPN23F11250).
- 10-Formyltetrahydrofolate <=> 5,10-Methenyltetrahydrofolate. 5,10-Methenyltetrahydrofolate + H2O <=> 10-Formyltetrahydrofolate + H+ (R01655, EC 3.5.4.9). Catalysed by methylenetetrahydrofolate dehydrogenase (NADP+) / methenyltetrahydrofolate cyclohydrolase: folD (SPN23F07460).
- 5,10-Methenyltetrahydrofolate <=> 5,10-Methylenetetrahydrofolate. 5,10-Methylenetetrahydrofolate + NADP+ <=> 5,10-Methenyltetrahydrofolate + NADPH (R01220, EC 1.5.1.5). Catalysed by methylenetetrahydrofolate dehydrogenase (NADP+) / methenyltetrahydrofolate cyclohydrolase: folD.
- 5,10-Methylenetetrahydrofolate <=> 5-Methyltetrahydrofolate. 5-Methyltetrahydrofolate + NAD+ <=> 5,10-Methylenetetrahydrofolate + NADH + H+ (R07168, EC 1.5.1.54). Catalysed by methylenetetrahydrofolate reductase (NADH): metF (SPN23F05300).
- L-Aspartate <=> 4-Phospho-L-aspartate. ATP + L-Aspartate <=> ADP + 4-Phospho-L-aspartate (R00480, EC 2.7.2.4). Catalysed by aspartate kinase: SPN23F03890.
- 4-Phospho-L-aspartate <=> L-Aspartate 4-semialdehyde. L-Aspartate 4-semialdehyde + Orthophosphate + NADP+ <=> 4-Phospho-L-aspartate + NADPH + H+ (R02291, EC 1.2.1.11). Catalysed by aspartate-semialdehyde dehydrogenase: asd (SPN23F09380).
- D-Fructose 6-phosphate <=> D-Fructose 1,6-bisphosphate. ATP + D-Fructose 6-phosphate <=> ADP + D-Fructose 1,6-bisphosphate (R00756, EC 2.7.1.11). Catalysed by 6-phosphofructokinase 1: pfk (SPN23F08180).
- Pyruvate <=> Phosphoenolpyruvate. ATP + Pyruvate <=> ADP + Phosphoenolpyruvate (R00200, EC 2.7.1.40). Catalysed by pyruvate kinase: pyk (SPN23F08190).
- Pyruvate <=> Acetyl-CoA. Pyruvate + CoA + NAD+ <=> Acetyl-CoA + CO2 + NADH + H+ (R00209, EC 1.2.1.104). Catalysed by pyruvate dehydrogenase E1 component subunit alpha: pdhA (SPN23F10680); pyruvate dehydrogenase E1 component subunit beta: pdhB (SPN23F10670); dihydrolipoyl dehydrogenase: acoL (SPN23F10650); pyruvate dehydrogenase E2 component (dihydrolipoyllysine-residue acetyltransferase): acoC (SPN23F10660).
- Pyruvate <=> Acetyl-CoA. Acetyl-CoA + Formate <=> CoA + Pyruvate (R00212, EC 2.3.1.54). Catalysed by formate C-acetyltransferase: pfl (SPN23F04320).
- 2-Oxoglutarate <=> Succinyl-CoA. 2-Oxoglutarate + CoA + NAD+ <=> Succinyl-CoA + CO2 + NADH + H+ (R08549, EC 1.2.1.105). Catalysed by dihydrolipoyl dehydrogenase: acoL.
- D-Glyceraldehyde 3-phosphate <=> 3-Phospho-D-glycerate. D-Glyceraldehyde 3-phosphate + NADP+ + H2O <=> 3-Phospho-D-glycerate + NADPH + H+ (R01058, EC 1.2.1.9). Catalysed by glyceraldehyde-3-phosphate dehydrogenase (NADP+): gapN (SPN23F10400).
- D-Ribose 5-phosphate <=> 5-Phospho-alpha-D-ribose 1-diphosphate. ATP + D-Ribose 5-phosphate <=> AMP + 5-Phospho-alpha-D-ribose 1-diphosphate (R01049, EC 2.7.6.1). Catalysed by ribose-phosphate pyrophosphokinase: prsA1 (SPN23F00450), prsA2 (SPN23F10150).
- L-Serine <=> O-Acetyl-L-serine. L-Serine + Acetyl-CoA <=> O-Acetyl-L-serine + CoA (R00586, EC 2.3.1.30). Catalysed by serine O-acetyltransferase: cysE (SPN23F05320).
- Hydrogen sulfide + O-Acetyl-L-serine <=> Acetate + L-Cysteine. O-Acetyl-L-serine + Hydrogen sulfide <=> L-Cysteine + Acetate (R00897, EC 2.5.1.47). Catalysed by cysteine synthase: cysM (SPN23F22430).
- L-Serine <=> 5,10-Methylenetetrahydromethanopterin. L-Serine + 5,6,7,8-Tetrahydromethanopterin <=> 5,10-Methylenetetrahydromethanopterin + Glycine + H2O (R09099, EC 2.1.2.1). Catalysed by glycine hydroxymethyltransferase: glyA.
- 2-Phospho-D-glycerate <=> 3-Phospho-D-glycerate (R01518, EC 5.4.2.11). Catalysed by 2,3-bisphosphoglycerate-dependent phosphoglycerate mutase: gpmA (SPN23F16570).
- alpha-D-Glucose 6-phosphate <=> beta-D-Fructose 6-phosphate (R02740, EC 5.3.1.9). Catalysed by glucose-6-phosphate isomerase: pgi.
- 2,3-Dihydroxytoluene <=> 2-Hydroxy-6-keto-2,4-heptadienoate. 2,3-Dihydroxytoluene + Oxygen <=> 2-Hydroxy-6-keto-2,4-heptadienoate (R04089, EC 1.13.11.2). Catalysed by catechol 2,3-dioxygenase: SPN23F00820.
- L-Aspartate 4-semialdehyde <=> (2S,4S)-4-Hydroxy-2,3,4,5-tetrahydrodipicolinate. L-Aspartate 4-semialdehyde + Pyruvate <=> (2S,4S)-4-Hydroxy-2,3,4,5-tetrahydrodipicolinate + H2O (R10147, EC 4.3.3.7). Catalysed by 4-hydroxy-tetrahydrodipicolinate synthase: dapA (SPN23F09390).
- Ammonia <=> L-Glutamine. ATP + L-Glutamate + Ammonia <=> ADP + Orthophosphate + L-Glutamine (R00253, EC 6.3.1.2). Catalysed by glutamine synthetase: glnA (SPN23F04560).
- 3'-Phosphoadenylyl sulfate <=> Adenylyl sulfate. 3'-Phosphoadenylyl sulfate + H2O <=> Adenylyl sulfate + Orthophosphate (R00508, EC 3.1.3.7). Catalysed by bifunctional oligoribonuclease and PAP phosphatase NrnA: SPN23F11920.
- O-Succinyl-L-homoserine + Hydrogen sulfide <=> L-Homocysteine + Succinate (R01288, EC 2.5.1.48). Catalysed by cystathionine gamma-synthase: SPN23F14890.
- Carbamoyl phosphate <=> Ammonia + CO2. ATP + Ammonia + HCO3- <=> ADP + Carbamoyl phosphate + H2O (R00150, EC 2.7.2.2). Catalysed by carbamate kinase: arcC (SPN23F21820).
- D-Glucose 1-phosphate <=> UDP-glucose. UTP + D-Glucose 1-phosphate <=> Diphosphate + UDP-glucose (R00289, EC 2.7.7.9). Catalysed by UTP--glucose-1-phosphate uridylyltransferase: hasC (SPN23F21170).
- UDP-glucose <=> UDP-glucuronate. UDP-glucose + H2O + 2 NAD+ <=> UDP-glucuronate + 2 NADH + 2 H+ (R00286, EC 1.1.1.22). Catalysed by UDPglucose 6-dehydrogenase: ugd (SPN23F01500).
- Ethanol <=> Acetaldehyde. Ethanol + NAD+ <=> Acetaldehyde + NADH + H+ (R00754, EC 1.1.1.1). Catalysed by acetaldehyde dehydrogenase / alcohol dehydrogenase: adhE; alcohol dehydrogenase, propanol-preferring: adhP (SPN23F02730).
- D-Fructose 1-phosphate <=> Glycerone phosphate. D-Fructose 1-phosphate <=> Glycerone phosphate + D-Glyceraldehyde (R02568, EC 4.1.2.13). Catalysed by fructose-bisphosphate aldolase, class II: fba.
- alpha-D-Glucose <=> beta-D-Glucose (R01602, EC 5.1.3.3). Catalysed by aldose 1-epimerase: SPN23F00810.
- beta-D-Glucose <=> beta-D-Glucose 6-phosphate. ATP + beta-D-Glucose <=> ADP + beta-D-Glucose 6-phosphate (R01600, EC 2.7.1.2). Catalysed by glucokinase: glkA (SPN23F06040).
- alpha-D-Glucose <=> alpha-D-Glucose 6-phosphate. ATP + alpha-D-Glucose <=> ADP + alpha-D-Glucose 6-phosphate (R01786, EC 2.7.1.2). Catalysed by glucokinase: glkA.
- D-Glucose 1-phosphate <=> alpha-D-Glucose 6-phosphate (R00959, EC 5.4.2.2). Catalysed by phosphoglucomutase: pgmA (SPN23F14630).
- Butanal <=> Butanoyl-CoA. Butanal + CoA + NAD+ <=> Butanoyl-CoA + NADH + H+ (R01172, EC 1.2.1.10). Catalysed by acetaldehyde dehydrogenase / alcohol dehydrogenase: adhE.
- Benzoyl phosphate <=> Benzoate. Benzoyl phosphate + H2O <=> Benzoate + Orthophosphate (R01421, EC 3.6.1.7). Catalysed by acylphosphatase: SPN23F19950.
- L-Homoserine <=> O-Phospho-L-homoserine. ATP + L-Homoserine <=> ADP + O-Phospho-L-homoserine (R01771, EC 2.7.1.39). Catalysed by homoserine kinase: thrB (SPN23F13260).
- O-Phospho-L-homoserine <=> L-Threonine. O-Phospho-L-homoserine + H2O <=> L-Threonine + Orthophosphate (R01466, EC 4.2.3.1). Catalysed by threonine synthase: SPN23F20900.
- L-Homoserine <=> L-Aspartate 4-semialdehyde. L-Homoserine + NAD+ <=> L-Aspartate 4-semialdehyde + NADH + H+ (R01773, EC 1.1.1.3). Catalysed by homoserine dehydrogenase: hom (SPN23F13270).
- L-Homoserine <=> L-Aspartate 4-semialdehyde. L-Homoserine + NADP+ <=> L-Aspartate 4-semialdehyde + NADPH + H+ (R01775, EC 1.1.1.3). Catalysed by homoserine dehydrogenase: hom.
- L-Homoserine <=> O-Succinyl-L-homoserine. Succinyl-CoA + L-Homoserine <=> CoA + O-Succinyl-L-homoserine (R01777, EC 2.3.1.46). Catalysed by homoserine O-succinyltransferase/O-acetyltransferase: metA (SPN23F15930).
- L-Rhamnulose <=> L-Rhamnulose 1-phosphate. ATP + L-Rhamnulose <=> ADP + L-Rhamnulose 1-phosphate (R03014, EC 2.7.1.5). Catalysed by rhamnulokinase: fucK (SPN23F21990).
- (S)-Lactate <=> Pyruvate. (S)-Lactate + NAD+ <=> Pyruvate + NADH + H+ (R00703, EC 1.1.1.27). Catalysed by L-lactate dehydrogenase: ldh (SPN23F11170).
- N-Succinyl-LL-2,6-diaminoheptanedioate <=> LL-2,6-Diaminoheptanedioate. N-Succinyl-LL-2,6-diaminoheptanedioate + H2O <=> Succinate + LL-2,6-Diaminoheptanedioate (R02734, EC 3.5.1.18). Catalysed by succinyl-diaminopimelate desuccinylase: SPN23F01590.
- meso-2,6-Diaminoheptanedioate <=> L-Lysine. meso-2,6-Diaminoheptanedioate <=> L-Lysine + CO2 (R00451, EC 4.1.1.20). Catalysed by diaminopimelate decarboxylase: SPN23F19980.
- L-Fucose <=> L-Fuculose (R03163, EC 5.3.1.25, 5.3.1.3). Catalysed by L-fucose/D-arabinose isomerase: fucI (SPN23F21900).
- L-Fuculose 1-phosphate <=> (S)-Lactaldehyde + Glycerone phosphate. L-Fuculose 1-phosphate <=> Glycerone phosphate + (S)-Lactaldehyde (R02262, EC 4.1.2.17). Catalysed by L-fuculose-phosphate aldolase: fucA (SPN23F21980).
- D-Fructose <=> D-Fructose 1-phosphate. Protein N(pi)-phospho-L-histidine + D-Fructose <=> Protein histidine + D-Fructose 1-phosphate (R03232, EC 2.7.1.202). Catalysed by fructose PTS system EIIBC or EIIC component: fruA (SPN23F07990).
- 2,3,4,5-Tetrahydrodipicolinate <=> (2S,4S)-4-Hydroxy-2,3,4,5-tetrahydrodipicolinate. 2,3,4,5-Tetrahydrodipicolinate + NAD+ + H2O <=> (2S,4S)-4-Hydroxy-2,3,4,5-tetrahydrodipicolinate + NADH + H+ (R04198, EC 1.17.1.8). Catalysed by 4-hydroxy-tetrahydrodipicolinate reductase: dapB (SPN23F15220).
- 2,3,4,5-Tetrahydrodipicolinate <=> (2S,4S)-4-Hydroxy-2,3,4,5-tetrahydrodipicolinate. 2,3,4,5-Tetrahydrodipicolinate + NADP+ + H2O <=> (2S,4S)-4-Hydroxy-2,3,4,5-tetrahydrodipicolinate + NADPH + H+ (R04199, EC 1.17.1.8). Catalysed by 4-hydroxy-tetrahydrodipicolinate reductase: dapB.
- 2,3,4,5-Tetrahydrodipicolinate <=> N-Succinyl-2-L-amino-6-oxoheptanedioate. Succinyl-CoA + 2,3,4,5-Tetrahydrodipicolinate + H2O <=> CoA + N-Succinyl-2-L-amino-6-oxoheptanedioate (R04365, EC 2.3.1.117). Catalysed by 2,3,4,5-tetrahydropyridine-2,6-dicarboxylate N-succinyltransferase: SPN23F21210.
- 3-Sulfocatechol <=> 2-Hydroxymuconate. 3-Sulfocatechol + Oxygen + H2O <=> 2-Hydroxymuconate + Sulfite (R07795, EC 1.13.11.2). Catalysed by catechol 2,3-dioxygenase: SPN23F00820.
- trans-3-Chloro-2-propene-1-ol <=> trans-3-Chloroallyl aldehyde. trans-3-Chloro-2-propene-1-ol + NAD+ <=> trans-3-Chloroallyl aldehyde + NADH + H+ (R05233, EC 1.1.1.1). Catalysed by acetaldehyde dehydrogenase / alcohol dehydrogenase: adhE; alcohol dehydrogenase, propanol-preferring: adhP.
- cis-3-Chloro-2-propene-1-ol <=> cis-3-Chloroallyl aldehyde. cis-3-Chloro-2-propene-1-ol + NAD+ <=> cis-3-Chloroallyl aldehyde + NADH + H+ (R05234, EC 1.1.1.1). Catalysed by acetaldehyde dehydrogenase / alcohol dehydrogenase: adhE; alcohol dehydrogenase, propanol-preferring: adhP.
- 3-Vinylcatechol <=> 2-Hydroxy-6-oxoocta-2,4,7-trienoate. 3-Vinylcatechol + Oxygen <=> 2-Hydroxy-6-oxoocta-2,4,7-trienoate (R05404, EC 1.13.11.2). Catalysed by catechol 2,3-dioxygenase: SPN23F00820.
- 4-Chlorocatechol <=> 5-Chloro-2-hydroxymuconic semialdehyde. 4-Chlorocatechol + Oxygen <=> 5-Chloro-2-hydroxymuconic semialdehyde (R05406, EC 1.13.11.2). Catalysed by catechol 2,3-dioxygenase: SPN23F00820.
- 1-Hydroxymethylnaphthalene <=> 1-Naphthaldehyde. 1-Hydroxymethylnaphthalene + NAD+ <=> 1-Naphthaldehyde + NADH + H+ (R06917, EC 1.1.1.1). Catalysed by acetaldehyde dehydrogenase / alcohol dehydrogenase: adhE; alcohol dehydrogenase, propanol-preferring: adhP.
- (2-Naphthyl)methanol <=> 2-Naphthaldehyde. (2-Naphthyl)methanol + NAD+ <=> 2-Naphthaldehyde + NADH + H+ (R06927, EC 1.1.1.1). Catalysed by acetaldehyde dehydrogenase / alcohol dehydrogenase: adhE; alcohol dehydrogenase, propanol-preferring: adhP.

Other genes on the map
- fucU (SPN23F21970): fuscose operon fucU protein [K02431; EC 5.1.3.29]

This pathway is Microbial metabolism in diverse environments - Streptococcus pneumoniae ATCC 700669 (serotype 23F ST81 lineage).
KEGG pathway sne01120
Class: Pathway map

Modules complete in this genome
- Pentose phosphate pathway, oxidative phase, glucose-6P => ribulose-5P (M00006)
- Phosphate acetyltransferase-acetate kinase pathway, acetyl-CoA => acetate (M00579)

Related pathways
- Glycolysis / Gluconeogenesis; Citrate cycle (TCA cycle); Pentose phosphate pathway; Fructose and mannose metabolism; Ascorbate and aldarate metabolism; Purine metabolism; Glycine, serine and threonine metabolism; Lysine biosynthesis; Benzoate degradation; Inositol phosphate metabolism; Pyruvate metabolism; Xylene degradation; Chloroalkane and chloroalkene degradation; Naphthalene degradation; Glyoxylate and dicarboxylate metabolism; Methane metabolism; Carbon fixation by Calvin cycle; Other carbon fixation pathways; Vitamin B6 metabolism; Nicotinate and nicotinamide metabolism; Nitrogen metabolism; Sulfur metabolism
